One subsystem of AGORA2 Moraxella catarrhalis RH4, a genome-scale metabolic model of Moraxella catarrhalis RH4, version 2.01: 5 reactions and 4 genes.
Reactions are grouped by the subsystem they have in other AGORA2 strains.

1. 3-Hydroxyisobutyryl-Coenzyme A Hydrolase, EC 3.1.2.4
   3-hydroxypropanoyl-CoA(4-) + Water -> 3-hydroxypropionate + Coenzyme A + proton  (cytoplasm)
   Genes: g.3162.peg.27

2. Aminobutyraldehyde Dehydrogenase, EC 1.2.1.-, 1.2.1.19, 1.2.1.3
   4-Aminobutanal + Water + Nicotinamide adenine dinucleotide -> 4-Aminobutanoate + 2 proton + Nicotinamide adenine dinucleotide - reduced  (cytoplasm)
   Genes: g.3162.peg.1431 or g.3162.peg.717

3. 4-Aminobutyraldehyde:nad[c]+ oxidoreductase, EC 1.2.1.3
   4-Aminobutanal + Water + Nicotinamide adenine dinucleotide phosphate <-> 4-Aminobutanoate + 2 proton + Nicotinamide adenine dinucleotide phosphate - reduced  (cytoplasm)
   Genes: g.3162.peg.1431

4. Aspartate 1-Decarboxylase, EC 4.1.1.11, 4.1.1.15
   L-aspartate + proton -> beta-alanine + Carbon dioxide  (cytoplasm)
   Genes: 749219.3.856.peg

5. Beta-Aminopropion Aldehyde:NAD+ Oxidoreductase
   beta-Aminopropion aldehyde + Water + Nicotinamide adenine dinucleotide -> beta-alanine + 2 proton + Nicotinamide adenine dinucleotide - reduced  (cytoplasm)
   Genes: g.3162.peg.1431

Genes: g.3162.peg.27, g.3162.peg.1431, g.3162.peg.717, 749219.3.856.peg

Subsystem: Beta-alanine metabolism